One subsystem of Dyadobacter_sp_SG02 (AuReMe/HoloInteract), a genome-scale metabolic model of Dyadobacter sp. SG02: 3 reactions and 5 genes.

1. 5-methyltetrahydropteroyltriglutamate-- homocysteine S-methyltransferase
   seleno-L-homocysteine + 5-methyltetrahydropteroyl tri-L-glutamate → L-selenomethionine + tetrahydropteroyl tri-L-glutamate  (cytosol)
   Genes: BMW93_RS09455

2. serine O-acetyltransferase
   L-serine + acetyl-CoA → O-acetyl-L-serine + coenzyme A  (cytosol)
   Genes: (BMW93_RS32975) or (BMW93_RS25660)

3. cysteine synthase CysM
   O-acetyl-L-serine + hydrogen selenide → L-selenocysteine + acetate + H+  (cytosol)
   Genes: (BMW93_RS07165) or (BMW93_RS28005)

Subsystem: seleno-amino acid biosynthesis (plants)